Quorum sensing - Lactococcus lactis subsp. lactis KF147
KEGG pathway llk02024
Organism: Lactococcus lactis subsp. lactis KF147 (Prokaryotes > Bacteria > Bacilli > Lactococcus)
Derived from the reference map by orthology, which does not show that the pathway is active here.
Class: Cellular Processes > Cellular community - prokaryotes

Quorum sensing (QS) is a regulatory system that allows bacteria to share information about cell density and adjust gene expression accordingly. All QS bacteria produce and release chemical signal molecules called autoinducers (AIs) that increase in concentration as a function of cell density. The most commonly studied AIs belong to one of the following three categories: acylated homoserine lactones, also referred to as AI-1, used by Gram-negative bacteria; peptide signals, used by Gram-positive bacteria; and AI-2, used by both Gram-negative and Gram-positive bacteria. QS can be divided into at least 4 steps: production of AIs by the bacterial cell; release of AIs, either actively or passively, into the surrounding environment; recognition of AIs by specific receptors; and leading to changes in gene regulation once they exceed a threshold concentration. The processes controlled by QS include virulence, competence, conjugation, antibiotic production, motility, sporulation, and biofilm formation.

[Interactions and regulation (reference wiring, genes placed by orthology)]
- Key: -> activation, -| inhibition, => induced expression, =| repressed expression, --- binding, -+- dissociation, ..> indirect effect, -/- lost interaction, ... state change.
- Oxygen -> tcsK
- tcsK -> tcsR (phosphorylation)
- luxS is linked to R-THMF (relation type not given)
- nisX is linked to nisK (relation type not given)
- nisK -> nisR (phosphorylation)
- nisR => nisX; nisK; nisR; nisI; nisF; nisE; nisG

[Genes]
- luxS (LLKF_0263): S-ribosylhomocysteinase, autoinducer-2 production protein [K07173; EC 4.4.1.21]
- trpE (LLKF_1573): Anthranilate synthase component I [K01657; EC 4.1.3.27]
- trpG (LLKF_1572): Anthranilate synthase component II [K01658; EC 4.1.3.27]
- aroF (LLKF_0083): 3-deoxy-7-phosphoheptulonate synthase [K01626; EC 2.5.1.54]
- aroH (LLKF_1318): 3-deoxy-7-phosphoheptulonate synthase [K01626; EC 2.5.1.54]
- kdpE (LLKF_1239): Osmosensitive K+ channel response regulator [K07667]
- gadB (LLKF_1356): Glutamate decarboxylase [K01580; EC 4.1.1.15]
- gadC (LLKF_1357): Glutamate/gamma-aminobutyrate antiporter [K20265]
- yrfD (LLKF_1861): Agmatine/putrescine antiporter [K20265]
- LLKF_1293: AMP-dependent synthetase and ligase family protein [K01897; EC 6.2.1.3]
- yseB (LLKF_1955): Acyl-CoA synthetase (AMP-forming)/AMP-acid ligase II [K01897; EC 6.2.1.3]
- ribA (LLKF_0099): GTP cyclohydrolase II [K01497; EC 3.5.4.25]
- ribG (LLKF_1015): Diaminohydroxyphosphoribosylaminopyrimidine deaminase/5-amino-6-(5-phosphoribosylamino)uracil reductase [K11752; EC 3.5.4.26, 1.1.1.193]
- ysbC (LLKF_1927): Hypothetical protein [K09936]
- tcsK (LLKF_1833): Two-component system sensor histidine kinase [K14982; EC 2.7.13.3]
- tcsR (LLKF_1834): Two-component system response regulator [K14983]
- yfcG (LLKF_0517): Oligopeptide-binding protein [K15580]
- optS (LLKF_0398): Oligopeptide ABC transporter, substrate-binding protein [K15580]
- optA (LLKF_0399): Oligopeptide ABC transporter, substrate-binding protein [K15580]
- optB (LLKF_0400): Oligopeptide ABC transporter, permease protein [K15581]
- optC (LLKF_0401): Oligopeptide ABC transporter, permease protein [K15582]
- optD (LLKF_0402): Oligopeptide ABC transporter, ATP-binding protein [K15583]
- optF (LLKF_0403): Oligopeptide ABC transporter, ATP-binding protein [K10823]
- comX (LLKF_2393): Competence-specific transcriptional regulator, ComX family [K12296]
- LLKF_0365: Transcriptional regulator, Rgg/GadR/MutR family [K20373]
- yrbI (LLKF_0051): Transcriptional regulator,Rgg/GadR/MutR family [K20373]
- ywdE (LLKF_2403): Transcriptional regulator, Rgg/GadR/MutR family [K20374]
- oppA (LLKF_2029): Oligopeptide ABC transporter, oligopeptide-binding protein OppA [K02035]
- oppB (LLKF_2031): Oligopeptide ABC transporter, permease protein OppB [K02033]
- oppC (LLKF_2030): Oligopeptide ABC transporter, permease protein OppC [K02034]
- oppD (LLKF_2033): Oligopeptide ABC transporter, ATP-binding protein OppD [K02031]
- oppF (LLKF_2032): Oligopeptide ABC transporter, ATP-binding protein OppF [K02032]
- yfgG (LLKF_0548): Membrane protein, OxaA/YidC family [K03217]
- yidC (LLKF_0113): Preprotein translocase subunit YidC [K03217]
- secE (LLKF_2354): Protein translocase, subunit SecE [K03073]
- secG (LLKF_0970): Protein translocase, subunit SecG [K03075]
- secY (LLKF_2327): Protein translocase subunit SecY [K03076]
- yajC (LLKF_2381): Protein translocase subunit YajC [K03210]
- secA (LLKF_0082): Protein translocase subunit SecA [K03070; EC 7.4.2.8]
- ftsY (LLKF_0831): Signal recognition particle docking protein FtsY [K03110]
- ffh (LLKF_1768): Signal recognition particle, subunit Ffh [K03106; EC 3.6.5.4]
- nisX (LLKF_1307): Nisin precursor, C-terminal fragment [K20482]
- nisK (LLKF_1299): Nisin biosynthesis two-component system, sensor histidine kinase NisK [K20487; EC 2.7.13.3]
- nisR (LLKF_1300): Nisin biosynthesis two-component system, response regulator NisR [K20488]
- nisI (LLKF_1304): Nisin immunity protein [K20489]
- nisF (LLKF_1298): Nisin transport protein NisF [K20490]
- nisE (LLKF_1297): Nisin transport protein NisE [K20491]
- nisG (LLKF_1296): Nisin transport protein NisG [K20492]

[Compounds on the reference map, across all species]
Oxygen; Orthophosphate; Sulfate; Succinate semialdehyde; 4-Aminobutanoate; L-Noradrenaline; L-Adrenaline; L-Fucose; N-Butyryl-L-homoserine lactone; N-(3-Oxooctanoyl)homoserine lactone; N-Heptanoylhomoserine lactone; N-(3-Hydroxy-7-cis-tetradecenoyl)homoserine lactone; 2-Heptyl-3-hydroxy-quinolone; AI-2; 3',5'-Cyclic diGMP; CAI-1; N-Acyl-L-homoserine lactone; cis-11-Methyl-2-dodecenoic acid; 2-Heptyl-4(1H)-quinolone; N-(4-Coumaroyl)-L-homoserine lactone; (4S)-4-Hydroxy-5-phosphooxypentane-2,3-dione; N-(3-Hydroxybutanoyl)-L-homoserine lactone; N-Hexanoyl-L-homoserine lactone; N-(3-Oxohexanoyl)-L-homoserine lactone; N-Octanoyl-L-homoserine lactone; N-3-Hydroxyoctanoyl-L-homoserine lactone; N-3-Oxo-dodecanoyl-L-homoserine lactone; cis-2-Dodecenoic acid; AIP-1; CSP; CSP; Blp; SHP2; SHP3; cCF10; iCF10; cAD1; iAD1; ComX pheromone; PhrA pentapeptide; PhrC pentapeptide; PhrE pentapeptide; PhrF pentapeptide; PhrG pentapeptide; PhrH pentapeptide; PhrK pentapeptide; NprX peptide; PapR peptide; AIP-2; AIP-3; AIP-4; AgrD peptide; AgrD1 peptide; GBAP; R-THMF

[Related pathways]
- Flagellar assembly
